Alanine and aspartate metabolism in Escherichia coli O111 H11 str CFSAN001630
Subsystem of AGORA2 Escherichia coli O111 H11 str CFSAN001630, a genome-scale metabolic model of Escherichia coli O111 H11 str CFSAN001630, version 2.01. It holds 10 reactions and 14 genes.

1. Alanine Racemase (ALAR), EC 5.1.1.1
   L-alanine <=> D-alanine  (cytosol)
   Genes: 1232151.3.654.peg or 1232151.3.1377.peg

2. D-alanine--D-alanine ligase (EC 6.3.2.4) (ALAALA)
   2 D-alanine + ATP => ADP + D-Alanyl-D-alanine + H+ + phosphate  (cytosol)

3. D-Amino acid dehydrogenase (DAAD), EC 1.4.99.1
   D-alanine + FAD + H2O => FADH2 + Ammonium + Pyruvate  (cytosol)
   Genes: CFSAN001630_RS03360

4. Argininosuccinate Lyase (ARGSL), EC 4.3.2.1
   N(omega)-(L-Arginino)succinate <=> L-arginine + Fumarate  (cytosol)
   Genes: 1232151.3.3415_26.peg or 1232151.3.5130_25.peg

5. Argininosuccinate Synthase (ARGSS), EC 6.3.4.5
   L-aspartate + ATP + L-citrulline => AMP + N(omega)-(L-Arginino)succinate + H+ + Diphosphate  (cytosol)
   Genes: 1232151.3.1273_23.peg

6. Asparagine Synthase (Glutamine-Hydrolysing) (ASNS1), EC 6.3.5.4
   L-aspartate + ATP + L-glutamine + H2O => AMP + L-asparagine + L-glutamate + H+ + Diphosphate  (cytosol)
   Genes: 1232151.3.2575_11.peg

7. L-Asparagine Amidohydrolase / Cyanoamino Acid Metabolism / Nitrogen Metabolism Ec:3.5.1.1 Ec:3.5.1.38 (r0127)
   L-asparagine + H2O => L-aspartate + Ammonium  (cytosol)
   Genes: 1232151.3.1620_15.peg or 1232151.3.565_16.peg

8. asparagine synthetase (ASNS2), EC 6.3.1.1
   L-aspartate + ATP + Ammonium => AMP + L-asparagine + H+ + Diphosphate  (cytosol)
   Genes: 1232151.3.2056.peg

9. L-aspartase (ASPT), EC 4.3.1.1
   L-aspartate => Fumarate + Ammonium  (cytosol)
   Genes: CFSAN001630_RS19580

10. Aspartate Transaminase (ASPTA), EC 2.6.1.1
   2-Oxoglutarate + L-aspartate <=> L-glutamate + Oxaloacetate  (cytosol)
   Genes: 1232151.3.1818.peg or 1232151.3.2132.peg or 1232151.3.601.peg